# Sulfur cycle - Pseudoblastomonas marina
KEGG pathway bmaa01320
Organism: Pseudoblastomonas marina (Prokaryotes > Bacteria > Alphaproteobacteria > Pseudoblastomonas)
Derived from the reference map by orthology, which does not show that the pathway is active here.
Class: Pathway map

## Reactions
* Hydrogen sulfide => L-Cysteine. O-Acetyl-L-serine + Hydrogen sulfide <=> L-Cysteine + Acetate (R00897, EC 2.5.1.47). Catalysed by cysteine synthase: cysK (T8S45_03720), T8S45_07800.

## Modules complete in this genome
* Cysteine biosynthesis, serine => cysteine (M00021)
